A KEGG organism pathway
Organism: Mycobacterium tuberculosis EAI5 (Prokaryotes > Bacteria > Actinomycetota > Mycobacterium)
Genes are placed on KEGG's reference pathway by orthology. The organism may not use every step.

Reaction sequence 1:
Step 1: alpha-D-Galactose => alpha-D-Galactose 1-phosphate. ATP + alpha-D-Galactose <=> ADP + alpha-D-Galactose 1-phosphate (R01092, EC 2.7.1.6). Catalysed by galactokinase: M943_03215.
Step 2: alpha-D-Galactose 1-phosphate <=> UDP-alpha-D-galactose. UDP-glucose + alpha-D-Galactose 1-phosphate <=> D-Glucose 1-phosphate + UDP-alpha-D-galactose (R00955, EC 2.7.7.12). Catalysed by UDPglucose--hexose-1-phosphate uridylyltransferase: M943_03210.

Reaction sequence 2:
Step 1: UDP-glucose <=> UDP-alpha-D-galactose (R00291, EC 5.1.3.2). Catalysed by UDP-glucose 4-epimerase: M943_02610, M943_18665, M943_17850.
Step 2: UDP-alpha-D-galactose <=> UDP-alpha-D-galactofuranose (R00505, EC 5.4.99.9). Catalysed by UDP-galactopyranose mutase: M943_19565.

Further reactions:
- D-Tagatose 6-phosphate <=> D-Tagatose 1,6-bisphosphate. D-Tagatose 6-phosphate + ATP <=> D-Tagatose 1,6-bisphosphate + ADP (R03236, EC 2.7.1.11). Catalysed by 6-phosphofructokinase 2: M943_10520; ATP-dependent phosphofructokinase / diphosphate-dependent phosphofructokinase: M943_15525.
- D-Tagatose 6-phosphate <=> D-Tagatose 1,6-bisphosphate. CTP + D-Tagatose 6-phosphate <=> CDP + D-Tagatose 1,6-bisphosphate (R03237, EC 2.7.1.11). Catalysed by 6-phosphofructokinase 2: M943_10520.
- D-Tagatose 6-phosphate <=> D-Tagatose 1,6-bisphosphate. UTP + D-Tagatose 6-phosphate <=> UDP + D-Tagatose 1,6-bisphosphate (R03238, EC 2.7.1.11). Catalysed by 6-phosphofructokinase 2: M943_10520.
- D-Tagatose 6-phosphate <=> D-Tagatose 1,6-bisphosphate. ITP + D-Tagatose 6-phosphate <=> IDP + D-Tagatose 1,6-bisphosphate (R03239, EC 2.7.1.11). Catalysed by 6-phosphofructokinase 2: M943_10520.
- alpha-D-Glucose <=> alpha-D-Glucose 6-phosphate. ATP + alpha-D-Glucose <=> ADP + alpha-D-Glucose 6-phosphate (R01786, EC 2.7.1.2). Catalysed by glucokinase: M943_03395.
- Sucrose => D-Glucose + D-Fructose. Sucrose + H2O <=> D-Fructose + D-Glucose (R00801, EC 3.2.1.20). Catalysed by alpha-glucosidase: M943_12775.
- D-Glucose 1-phosphate <=> UDP-glucose. UTP + D-Glucose 1-phosphate <=> Diphosphate + UDP-glucose (R00289, EC 2.7.7.9). Catalysed by UTP--glucose-1-phosphate uridylyltransferase: M943_05210.
- D-Glucose 1-phosphate <=> alpha-D-Glucose 6-phosphate (R00959, EC 5.4.2.2). Catalysed by phosphoglucomutase: M943_15840.

The pathway described above: Galactose metabolism - Mycobacterium tuberculosis EAI5
KEGG pathway mtx00052
Class: Metabolism > Carbohydrate metabolism

Modules complete in this genome:
- UDP-Gal biosynthesis, Gal => UDP-Gal (M00554)
- UDP-Galf biosynthesis, UDP-Glc => UDP-Galf (M01004)
